Tetrahydrobiopterin metabolism in Helicobacter pylori Hp A 11
Subsystem of AGORA2 Helicobacter pylori Hp A 11, a genome-scale metabolic model of Helicobacter pylori Hp A 11, version 2.01. It holds 3 reactions and 3 genes.
Reactions are grouped by the subsystem they have in other AGORA2 strains.

reaction | equation | compartment | EC | gene rule | PMID
DHPR: 6, 7-Dihydropteridine Reductase | 6,7-dihydrobiopterin + H+ + NADH → NAD+ + 5,6,7,8-tetrahydrobiopterin | cytoplasm | 1.5.1.34 | HPHPA11_RS07730 or HPHPA11_RS08515 | -
GTPCI: GTP Cyclohydrolase I | GTP + H2O → 7,8-dihydroneopterin 3-triphosphate(4-) + Formate + H+ | cytoplasm | 3.5.4.16 | 992035.3.1237_1.peg | -
r0398: NADPH:6, 7-Dihydropteridine Oxidoreductase Ec:1.5.1.34 | 6,7-dihydrobiopterin + H+ + NADPH → NADP+ + 5,6,7,8-tetrahydrobiopterin | cytoplasm | - | HPHPA11_RS07730 or HPHPA11_RS08515 | -